One subsystem of AGORA2 Escherichia coli O111 H8 str CVM9634, a genome-scale metabolic model of Escherichia coli O111 H8 str CVM9634, version 2.01: 191 reactions and 30 genes (part 1 of 2).

reaction | equation | compartment | EC | gene rule | PMID
14-methyl-hexa-decanoyl-ACP[acyl-carrier-protein] transferase | 14-methyl-hexa-decanoyl-ACP + CoA <=> acyl carrier protein + fa12coa,Anteiso-C17:0 CoA Anteisoheptadecanoyl-CoA | cytosol | 2.3.1.180 | BC62_RS07470 | -
2-methylbutanoyl-CoA[acyl-carrier-protein] transferase | 2-methylbutanoyl-CoA(4-) + acyl carrier protein <=> 2-methylbutanoyl-ACP,2-methylbutyryl-ACP + CoA | cytosol | 2.3.1.180 | BC62_RS07470 | -
12-methyl-tetra-decanoyl-ACP[acyl-carrier-protein] transferase | 12-methyl-tetra-decanoyl-ACP + CoA <=> acyl carrier protein + fa4coa,Anteiso-C15:0 CoA Anteisopentadecanoyl-CoA | cytosol | 2.3.1.180 | BC62_RS07470 | -
2-methylpropionyl-CoA[acyl-carrier-protein] transferase | acyl carrier protein + isobutyryl-CoA(4-) <=> 2-methylpropionyl-ACP,isobutyryl-ACP + CoA | cytosol | 2.3.1.180 | BC62_RS07470 | -
14-methyl-pentadecanoyl-ACP[acyl-carrier-protein] transferase | 14-methyl-pentadecanoyl-ACP + CoA <=> acyl carrier protein + fa6coa,Iso-C16:0 CoA Isohexadecanoyl-CoA | cytosol | 2.3.1.180 | BC62_RS07470 | -
15-methyl-hexa-decanoyl-ACP[acyl-carrier-protein] transferase | 15-methyl-hexa-decanoyl-ACP + CoA <=> acyl carrier protein + fa11coa, Iso-C17:0 CoA Isoheptadecanoyl-CoA | cytosol | 2.3.1.180 | BC62_RS07470 | -
13-methyl-tetra-decanoyl-ACP[acyl-carrier-protein] transferase | 13-methyl-tetra-decanoyl-ACP + CoA <=> acyl carrier protein + fa3coa,Iso-C15:0 CoA Isopentadecanoyl-CoA | cytosol | 2.3.1.180 | BC62_RS07470 | -
12-methyl-tridecanoyl-ACP[acyl-carrier-protein] transferase | 12-methyl-tridecanoyl-ACP + CoA <=> acyl carrier protein + fa1coa,Iso-C14:0 CoA Isotetradecanoyl-CoA | cytosol | 2.3.1.180 | BC62_RS07470 | -
3-methylbutanoyl-CoA[acyl-carrier-protein] transferase | acyl carrier protein + Isovaleryl-CoA <=> 3-methylbutanoyl-ACP,isovaleryl-ACP + CoA | cytosol | 2.3.1.180 | BC62_RS07470 | -
hexadecanoyl-ACP[acyl-carrier-protein] transferase | CoA + Palmitoyl-ACP (n-C16:0ACP) <=> acyl carrier protein + Palmitoyl-CoA (n-C16:0CoA) | cytosol | 2.3.1.180 | BC62_RS07470 | -
stearyl-ACP[acyl-carrier-protein] transferase | CoA + Octadecanoyl-ACP (n-C18:0ACP) <=> acyl carrier protein + Stearoyl-CoA (n-C18:0CoA) | cytosol | 2.3.1.180 | BC62_RS07470 | -
tetradecanoyl-ACP[acyl-carrier-protein] transferase | CoA + Myristoyl-ACP (n-C14:0ACP) <=> acyl carrier protein + Tetradecanoyl-CoA (n-C14:0CoA) | cytosol | 2.3.1.180 | BC62_RS07470 | -
myristoyl-1-acylglycerol-3-phosphate O-acyltransferase | 1-tetradecanoyl-sn-glycerol 3-phosphate + Tetradecanoyl-CoA (n-C14:0CoA) => CoA + 1,2-ditetradecanoyl-sn-glycerol 3-phosphate | cytosol | 2.3.1.51 | BC62_RS04590 | -
CDP-diacylglycerol synthetase (n-C14:0) | CTP + H+ + 1,2-ditetradecanoyl-sn-glycerol 3-phosphate => CDP-1,2-ditetradecanoylglycerol + Diphosphate | cytosol | 2.7.7.41 | BC62_RS16590 or BC62_RS00140 | -
CDP-Diacylglycerol pyrophostatase (n-C14:0) | CDP-1,2-ditetradecanoylglycerol + H2O => CMP + 2 H+ + 1,2-ditetradecanoyl-sn-glycerol 3-phosphate | cytosol | 3.6.1.26 | BC62_RS17240 | -
Phosphatidylglycerol synthase (n-C14:0) | CDP-1,2-ditetradecanoylglycerol + Glycerol 3-phosphate => CMP + H+ + Phosphatidylglycerophosphate (ditetradecanoyl, n-C14:0) | cytosol | 2.7.8.5 | BC62_RS16585 or BC62_RS14040 | -
phosphatidylglycerol phosphate phosphatase (n-C14:0) | H2O + Phosphatidylglycerophosphate (ditetradecanoyl, n-C14:0) => Phosphatidylglycerol (ditetradecanoyl, n-C14:0) + phosphate | cytosol | 3.1.3.27 | BC62_RS02805 or BC62_RS29150 | -
myristoyl-cardiolipin synthase | 2 Phosphatidylglycerol (ditetradecanoyl, n-C14:0) <=> cardiolipin (tetratetradecanoyl, n-C14:0) + Glycerol | cytosol | 2.7.8.- | BC62_RS20880 or BC62_RS08845 | -
palmitoyl-cardiolipin synthase | 2 Phosphatidylglycerol (dihexadecanoyl, n-C16:0) <=> cardiolipin (tetrahexadecanoyl, n-C16:0) + Glycerol | cytosol | 2.7.8.- | BC62_RS08845 or BC62_RS20880 | -
stearoyl-cardiolipin synthase | 2 Phosphatidylglycerol (dioctadecanoyl, n-C18:0) <=> cardiolipin (tetraoctadecanoyl, n-C18:0) + Glycerol | cytosol | 2.7.8.- | BC62_RS20880 or BC62_RS08845 | -
anteisopentadecanoyl-cardiolipin synthase | 2 Phosphatidylglycerol (12-methyl-tetradecanoyl, anteiso-C15) <=> cardiolipin (12-methyl-tetradecanoyl, anteiso-C15) + Glycerol | cytosol | 2.7.8.- | BC62_RS20880 or BC62_RS08845 | -
anteisoheptadecanoyl-cardiolipin synthase | 2 Phosphatidylglycerol (14-methyl-hexadecanoyl, anteiso-C17) <=> cardiolipin (14-methyl-hexadecanoyl, anteiso-C17) + Glycerol | cytosol | 2.7.8.- | BC62_RS08845 or BC62_RS20880 | -
isotetradecanoyl-cardiolipin synthase | 2 Phosphatidylglycerol (12-methyltridecanoyl, iso-C14) <=> cardiolipin (12-methyl-tridecanoyl, iso-C14) + Glycerol | cytosol | 2.7.8.- | BC62_RS20880 or BC62_RS08845 | -
isopentadecanoyl-cardiolipin synthase | 2 Phosphatidylglycerol (13-methyltetradecanoyl, iso-C15) <=> cardiolipin (13-methyl-tetradecanoyl, iso-C15) + Glycerol | cytosol | 2.7.8.- | BC62_RS08845 or BC62_RS20880 | -
isohexadecanoyl-cardiolipin synthase | 2 Phosphatidylglycerol (14-methylpentadecanoyl, iso-C16) <=> cardiolipin (14-methyl-pentadecanoyl, iso-C16) + Glycerol | cytosol | 2.7.8.- | BC62_RS20880 or BC62_RS08845 | -
isoheptadecanoyl-cardiolipin synthase | 2 Phosphatidylglycerol (15-methyl-hexadecanoyl, iso-C17) <=> cardiolipin (15-methyl-hexadecanoyl, iso-C17) + Glycerol | cytosol | 2.7.8.- | BC62_RS08845 or BC62_RS20880 | -
Glycerol dehydrogenase | Glycerol + NAD+ => glycerone + H+ + NADH | cytosol | 1.1.1.6 | BC62_RS03865 or BC62_RS21590 | -
Glycerol Kinase | ATP + Glycerol => ADP + Glycerol 3-phosphate + H+ | cytosol | 2.7.1.30 | BC62_RS17200 | -
glycerol-3-phosphate acyltransferase (C12:0) | Dodecanoyl-ACP (n-C12:0ACP) + Glycerol 3-phosphate => 1-acyl-sn-glycerol 3-phosphate(2-) + acyl carrier protein | cytosol | 2.3.1.15 | BC62_RS28665 or (BC62_RS07480 and BC62_RS18980) | -
1-tetradecanoyl-sn-glycerol 3-phosphate O-acyltransferase (n-C12:0) | 1-acyl-sn-glycerol 3-phosphate(2-) + Dodecanoyl-ACP (n-C12:0ACP) => acyl carrier protein + 1,2-didodecanoyl-sn-glycerol 3-phosphate | cytosol | 2.3.1.51 | BC62_RS04590 | -
CDP-diacylglycerol synthetase (n-C12:0) | CTP + H+ + 1,2-didodecanoyl-sn-glycerol 3-phosphate => CDP-1,2-didodecanoylglycerol + Diphosphate | cytosol | 2.7.7.41 | BC62_RS16590 or BC62_RS00140 | -
CDP-Diacylglycerol pyrophostatase (n-C12:0) | CDP-1,2-didodecanoylglycerol + H2O => CMP + 2 H+ + 1,2-didodecanoyl-sn-glycerol 3-phosphate | cytosol | 3.6.1.26 | BC62_RS17240 | -
Phosphatidylglycerol synthase (n-C12:0) | CDP-1,2-didodecanoylglycerol + Glycerol 3-phosphate => CMP + H+ + Phosphatidylglycerophosphate (didodecanoyl, n-C12:0) | cytosol | 2.7.8.5 | BC62_RS14040 or BC62_RS16585 | -
phosphatidylglycerol phosphate phosphatase (n-C14:0) | H2O + Phosphatidylglycerophosphate (didodecanoyl, n-C12:0) => Phosphatidylglycerol (didodecanoyl, n-C12:0) + phosphate | cytosol | 3.1.3.27 | BC62_RS02805 or BC62_RS29150 | -
Phosphatidylserine syntase (n-C12:0) | CDP-1,2-didodecanoylglycerol + L-serine => CMP + H+ + phosphatidylserine (didodecanoyl, n-C12:0) | cytosol | 2.7.8.8 | BC62_RS14705 | -
Phosphatidylserine decarboxylase (n-C12:0) | H+ + phosphatidylserine (didodecanoyl, n-C12:0) => CO2 + phosphatidylethanolamine (didodecanoyl, n-C12:0) | cytosol | 4.1.1.65 | BC62_RS24740 | -
Lysophospholipase L1 (2-acylglycerophosphotidate, n-C12:0) | 1-acyl-sn-glycerol 3-phosphate(2-) + H2O => laurate + Glycerol 3-phosphate + H+ | cytosol | 3.1.1.5 | BC62_RS08175 | -
glycerol-3-phosphate acyltransferase (C14:0) | Glycerol 3-phosphate + Myristoyl-ACP (n-C14:0ACP) => 1-tetradecanoyl-sn-glycerol 3-phosphate + acyl carrier protein | cytosol | 2.3.1.15 | BC62_RS28665 or (BC62_RS07480 and BC62_RS18980) | -
1-tetradecanoyl-sn-glycerol 3-phosphate O-acyltransferase (n-C14:0) | 1-tetradecanoyl-sn-glycerol 3-phosphate + Myristoyl-ACP (n-C14:0ACP) => acyl carrier protein + 1,2-ditetradecanoyl-sn-glycerol 3-phosphate | cytosol | 2.3.1.51 | BC62_RS04590 | -
Lysophospholipase L1 (2-acylglycerophosphotidate, n-C14:0) | 1-tetradecanoyl-sn-glycerol 3-phosphate + H2O => Glycerol 3-phosphate + H+ + tetradecanoate (n-C14:0) | cytosol | 3.1.1.5 | BC62_RS08175 | -
glycerol-3-phosphate acyltransferase (C14:1) | Glycerol 3-phosphate + cis-tetradec-7-enoyl-[acyl-carrier protein] (n-C14:1) => 1-tetradec-7-enoyl-sn-glycerol 3-phosphate + acyl carrier protein | cytosol | 2.3.1.15 | BC62_RS28665 or (BC62_RS18980 and BC62_RS07480) | -
1-tetradec-7-enoyl-sn-glycerol 3-phosphate O-acyltransferase (n-C14:1) | 1-tetradec-7-enoyl-sn-glycerol 3-phosphate + cis-tetradec-7-enoyl-[acyl-carrier protein] (n-C14:1) => acyl carrier protein + 1,2-ditetradec-7-enoyl-sn-glycerol 3-phosphate | cytosol | 2.3.1.51 | BC62_RS04590 | -
CDP-diacylglycerol synthetase (n-C14:1) | CTP + H+ + 1,2-ditetradec-7-enoyl-sn-glycerol 3-phosphate => CDP-1,2-ditetradec-7-enoylglycerol + Diphosphate | cytosol | 2.7.7.41 | BC62_RS16590 or BC62_RS00140 | -
CDP-Diacylglycerol pyrophostatase (n-C14:1) | CDP-1,2-ditetradec-7-enoylglycerol + H2O => CMP + 2 H+ + 1,2-ditetradec-7-enoyl-sn-glycerol 3-phosphate | cytosol | 3.6.1.26 | BC62_RS17240 | -
Phosphatidylglycerol synthase (n-C14:1) | CDP-1,2-ditetradec-7-enoylglycerol + Glycerol 3-phosphate => CMP + H+ + Phosphatidylglycerophosphate (ditetradec-7-enoyl, n-C14:1) | cytosol | 2.7.8.5 | BC62_RS16585 or BC62_RS14040 | -
phosphatidylglycerol phosphate phosphatase (n-C14:1) | H2O + Phosphatidylglycerophosphate (ditetradec-7-enoyl, n-C14:1) => Phosphatidylglycerol (ditetradec-7-enoyl, n-C14:1) + phosphate | cytosol | 3.1.3.27 | BC62_RS02805 or BC62_RS29150 | -
Phosphatidylserine syntase (n-C14:1) | CDP-1,2-ditetradec-7-enoylglycerol + L-serine => CMP + H+ + phosphatidylserine (ditetradec-7-enoyl, n-C14:1) | cytosol | 2.7.8.8 | BC62_RS14705 | -
Phosphatidylserine decarboxylase (n-C14:1) | H+ + phosphatidylserine (ditetradec-7-enoyl, n-C14:1) => CO2 + phosphatidylethanolamine (ditetradec-7-enoyl, n-C14:1) | cytosol | 4.1.1.65 | BC62_RS24740 | -
Lysophospholipase L1 (2-acylglycerophosphotidate, n-C14:1) | 1-tetradec-7-enoyl-sn-glycerol 3-phosphate + H2O => Glycerol 3-phosphate + H+ + tetradecenoate (n-C14:1) | cytosol | 3.1.1.5 | BC62_RS08175 | -
glycerol-3-phosphate acyltransferase (C16:0) | Glycerol 3-phosphate + Palmitoyl-ACP (n-C16:0ACP) => 1-hexadecanoyl-sn-glycerol 3-phosphate + acyl carrier protein | cytosol | 2.3.1.15 | BC62_RS28665 or (BC62_RS18980 and BC62_RS07480) | -
palmitoyl-1-acylglycerol-3-phosphate O-acyltransferase | 1-hexadecanoyl-sn-glycerol 3-phosphate + Palmitoyl-CoA (n-C16:0CoA) => CoA + 1,2-dihexadecanoyl-sn-glycerol 3-phosphate | cytosol | 2.3.1.51 | BC62_RS04590 | -
CDP-diacylglycerol synthetase (n-C16:0) | CTP + H+ + 1,2-dihexadecanoyl-sn-glycerol 3-phosphate => CDP-1,2-dihexadecanoylglycerol + Diphosphate | cytosol | 2.7.7.41 | BC62_RS00140 or BC62_RS16590 | -
CDP-Diacylglycerol pyrophostatase (n-C16:0) | CDP-1,2-dihexadecanoylglycerol + H2O => CMP + 2 H+ + 1,2-dihexadecanoyl-sn-glycerol 3-phosphate | cytosol | 3.6.1.26 | BC62_RS17240 | -
Phosphatidylglycerol synthase (n-C16:0) | CDP-1,2-dihexadecanoylglycerol + Glycerol 3-phosphate => CMP + H+ + Phosphatidylglycerophosphate (dihexadecanoyl, n-C16:0) | cytosol | 2.7.8.5 | BC62_RS14040 or BC62_RS16585 | -
phosphatidylglycerol phosphate phosphatase (n-C16:0) | H2O + Phosphatidylglycerophosphate (dihexadecanoyl, n-C16:0) => Phosphatidylglycerol (dihexadecanoyl, n-C16:0) + phosphate | cytosol | 3.1.3.27 | BC62_RS02805 or BC62_RS29150 | -
Phosphatidylserine syntase (n-C16:0) | CDP-1,2-dihexadecanoylglycerol + L-serine => CMP + H+ + phosphatidylserine (dihexadecanoyl, n-C16:0) | cytosol | 2.7.8.8 | BC62_RS14705 | -
Phosphatidylserine decarboxylase (n-C16:0) | H+ + phosphatidylserine (dihexadecanoyl, n-C16:0) => CO2 + phosphatidylethanolamine (dihexadecanoyl, n-C16:0) | cytosol | 4.1.1.65 | BC62_RS24740 | -
1-hexadecanoyl-sn-glycerol 3-phosphate O-acyltransferase (n-C16:0) | 1-hexadecanoyl-sn-glycerol 3-phosphate + Palmitoyl-ACP (n-C16:0ACP) => acyl carrier protein + 1,2-dihexadecanoyl-sn-glycerol 3-phosphate | cytosol | 2.3.1.51 | BC62_RS04590 | -
Lysophospholipase L1 (2-acylglycerophosphotidate, n-C16:0) | 1-hexadecanoyl-sn-glycerol 3-phosphate + H2O => Glycerol 3-phosphate + H+ + Hexadecanoate (n-C16:0) | cytosol | 3.1.1.5 | BC62_RS08175 | -
glycerol-3-phosphate acyltransferase (C16:1) | Glycerol 3-phosphate + cis-hexadec-9-enoyl-[acyl-carrier protein] (n-C16:1) => 1-hexadec-9-enoyl-sn-glycerol 3-phosphate + acyl carrier protein | cytosol | 2.3.1.15 | BC62_RS28665 or (BC62_RS07480 and BC62_RS18980) | -
1-hexadec-7-enoyl-sn-glycerol 3-phosphate O-acyltransferase (n-C16:1) | 1-hexadec-9-enoyl-sn-glycerol 3-phosphate + cis-hexadec-9-enoyl-[acyl-carrier protein] (n-C16:1) => acyl carrier protein + 1,2-dihexadec-9-enoyl-sn-glycerol 3-phosphate | cytosol | 2.3.1.51 | BC62_RS04590 | -
CDP-diacylglycerol synthetase (n-C16:1) | CTP + H+ + 1,2-dihexadec-9-enoyl-sn-glycerol 3-phosphate => CDP-1,2-dihexadec-9-enoylglycerol + Diphosphate | cytosol | 2.7.7.41 | BC62_RS00140 or BC62_RS16590 | -
CDP-Diacylglycerol pyrophostatase (n-C16:1) | CDP-1,2-dihexadec-9-enoylglycerol + H2O => CMP + 2 H+ + 1,2-dihexadec-9-enoyl-sn-glycerol 3-phosphate | cytosol | 3.6.1.26 | BC62_RS17240 | -
Phosphatidylglycerol synthase (n-C16:1) | CDP-1,2-dihexadec-9-enoylglycerol + Glycerol 3-phosphate => CMP + H+ + Phosphatidylglycerophosphate (dihexadec-9-enoyl, n-C16:1) | cytosol | 2.7.8.5 | BC62_RS14040 or BC62_RS16585 | -
phosphatidylglycerol phosphate phosphatase (n-C16:1) | H2O + Phosphatidylglycerophosphate (dihexadec-9-enoyl, n-C16:1) => Phosphatidylglycerol (dihexadec-9-enoyl, n-C16:1) + phosphate | cytosol | 3.1.3.27 | BC62_RS02805 or BC62_RS29150 | -
Phosphatidylserine syntase (n-C16:1) | CDP-1,2-dihexadec-9-enoylglycerol + L-serine => CMP + H+ + phosphatidylserine (dihexadec-9-enoyl, n-C16:1) | cytosol | 2.7.8.8 | BC62_RS14705 | -
Phosphatidylserine decarboxylase (n-C16:1) | H+ + phosphatidylserine (dihexadec-9-enoyl, n-C16:1) => CO2 + phosphatidylethanolamine (dihexadec-9enoyl, n-C16:1) | cytosol | 4.1.1.65 | BC62_RS24740 | -
Lysophospholipase L1 (2-acylglycerophosphotidate, n-C16:1) | 1-hexadec-9-enoyl-sn-glycerol 3-phosphate + H2O => Glycerol 3-phosphate + H+ + Hexadecenoate (n-C16:1) | cytosol | 3.1.1.5 | BC62_RS08175 | -
glycerol-3-phosphate acyltransferase (C18:0) | Glycerol 3-phosphate + Octadecanoyl-ACP (n-C18:0ACP) => 1-octadecanoyl-sn-glycerol 3-phosphate + acyl carrier protein | cytosol | 2.3.1.15 | BC62_RS28665 or (BC62_RS07480 and BC62_RS18980) | -
stearoyl-1-acylglycerol-3-phosphate O-acyltransferase | 1-octadecanoyl-sn-glycerol 3-phosphate + Stearoyl-CoA (n-C18:0CoA) => CoA + 1,2-dioctadecanoyl-sn-glycerol 3-phosphate | cytosol | 2.3.1.51 | BC62_RS04590 | -
CDP-diacylglycerol synthetase (n-C18:0) | CTP + H+ + 1,2-dioctadecanoyl-sn-glycerol 3-phosphate => CDP-1,2-dioctadecanoylglycerol + Diphosphate | cytosol | 2.7.7.41 | BC62_RS00140 or BC62_RS16590 | -
CDP-Diacylglycerol pyrophostatase (n-C18:0) | CDP-1,2-dioctadecanoylglycerol + H2O => CMP + 2 H+ + 1,2-dioctadecanoyl-sn-glycerol 3-phosphate | cytosol | 3.6.1.26 | BC62_RS17240 | -
Phosphatidylglycerol synthase (n-C18:0) | CDP-1,2-dioctadecanoylglycerol + Glycerol 3-phosphate => CMP + H+ + Phosphatidylglycerophosphate (dioctadecanoyl, n-C18:0) | cytosol | 2.7.8.5 | BC62_RS14040 or BC62_RS16585 | -
phosphatidylglycerol phosphate phosphatase (n-C18:0) | H2O + Phosphatidylglycerophosphate (dioctadecanoyl, n-C18:0) => Phosphatidylglycerol (dioctadecanoyl, n-C18:0) + phosphate | cytosol | 3.1.3.27 | BC62_RS02805 or BC62_RS29150 | -
Phosphatidylserine syntase (n-C18:0) | CDP-1,2-dioctadecanoylglycerol + L-serine => CMP + H+ + phosphatidylserine (dioctadecanoyl, n-C18:0) | cytosol | 2.7.8.8 | BC62_RS14705 | -
Phosphatidylserine decarboxylase (n-C18:0) | H+ + phosphatidylserine (dioctadecanoyl, n-C18:0) => CO2 + phosphatidylethanolamine (dioctadecanoyl, n-C18:0) | cytosol | 4.1.1.65 | BC62_RS24740 | -
1-octadecanoyl-sn-glycerol 3-phosphate O-acyltransferase (n-C18:0) | 1-octadecanoyl-sn-glycerol 3-phosphate + Octadecanoyl-ACP (n-C18:0ACP) => acyl carrier protein + 1,2-dioctadecanoyl-sn-glycerol 3-phosphate | cytosol | 2.3.1.51 | BC62_RS04590 | -
Lysophospholipase L1 (2-acylglycerophosphotidate, n-C18:0) | 1-octadecanoyl-sn-glycerol 3-phosphate + H2O => Glycerol 3-phosphate + H+ + octadecanoate (n-C18:0) | cytosol | 3.1.1.5 | BC62_RS08175 | -
glycerol-3-phosphate acyltransferase (C18:1) | Glycerol 3-phosphate + cis-octadec-11-enoyl-[acyl-carrier protein] (n-C18:1) => 1-octadec-11-enoyl-sn-glycerol 3-phosphate + acyl carrier protein | cytosol | 2.3.1.15 | BC62_RS28665 or (BC62_RS07480 and BC62_RS18980) | -
1-octadec-7-enoyl-sn-glycerol 3-phosphate O-acyltransferase (n-C18:1) | 1-octadec-11-enoyl-sn-glycerol 3-phosphate + cis-octadec-11-enoyl-[acyl-carrier protein] (n-C18:1) => acyl carrier protein + 1,2-dioctadec-11-enoyl-sn-glycerol 3-phosphate | cytosol | 2.3.1.51 | BC62_RS04590 | -
CDP-diacylglycerol synthetase (n-C18:1) | CTP + H+ + 1,2-dioctadec-11-enoyl-sn-glycerol 3-phosphate => CDP-1,2-dioctadec-11-enoylglycerol + Diphosphate | cytosol | 2.7.7.41 | BC62_RS16590 or BC62_RS00140 | -
CDP-Diacylglycerol pyrophostatase (n-C18:1) | CDP-1,2-dioctadec-11-enoylglycerol + H2O => CMP + 2 H+ + 1,2-dioctadec-11-enoyl-sn-glycerol 3-phosphate | cytosol | 3.6.1.26 | BC62_RS17240 | -
Phosphatidylglycerol synthase (n-C18:1) | CDP-1,2-dioctadec-11-enoylglycerol + Glycerol 3-phosphate => CMP + H+ + Phosphatidylglycerophosphate (dioctadec-11-enoyl, n-C18:1) | cytosol | 2.7.8.5 | BC62_RS14040 or BC62_RS16585 | -
phosphatidylglycerol phosphate phosphatase (n-C18:1) | H2O + Phosphatidylglycerophosphate (dioctadec-11-enoyl, n-C18:1) => Phosphatidylglycerol (dioctadec-11-enoyl, n-C18:1) + phosphate | cytosol | 3.1.3.27 | BC62_RS02805 or BC62_RS29150 | -
Phosphatidylserine syntase (n-C18:1) | CDP-1,2-dioctadec-11-enoylglycerol + L-serine => CMP + H+ + phosphatidylserine (dioctadec-11-enoyl, n-C18:1) | cytosol | 2.7.8.8 | BC62_RS14705 | -
Phosphatidylserine decarboxylase (n-C18:1) | H+ + phosphatidylserine (dioctadec-11-enoyl, n-C18:1) => CO2 + phosphatidylethanolamine (dioctadec-11-enoyl, n-C18:1) | cytosol | 4.1.1.65 | BC62_RS24740 | -
Lysophospholipase L1 (2-acylglycerophosphotidate, n-C18:1) | 1-octadec-11-enoyl-sn-glycerol 3-phosphate + H2O => Glycerol 3-phosphate + H+ + octadecenoate (n-C18:1) | cytosol | 3.1.1.5 | BC62_RS08175 | -
anteisopentadecanoyl-glycerol-3-phosphate O-acyltransferase | fa4coa,Anteiso-C15:0 CoA Anteisopentadecanoyl-CoA + Glycerol 3-phosphate + H+ => 1-anteisopentadecanoyl-sn-glycerol 3-phosphate (12-methyl-tetradecanoyl, anteiso-C15) + CoA | cytosol | 2.3.1.15 | BC62_RS28665 or (BC62_RS18980 and BC62_RS07480) | -
anteisopentadecanoyl-1-acylglycerol-3-phosphate O-acyltransferase | 1-anteisopentadecanoyl-sn-glycerol 3-phosphate (12-methyl-tetradecanoyl, anteiso-C15) + fa4coa,Anteiso-C15:0 CoA Anteisopentadecanoyl-CoA => CoA + H+ + 1,2-dianteisopentadecanoyl-sn-glycerol 3-phosphate (12-methyl-tetradecanoyl, anteiso-C15) | cytosol | 2.3.1.51 | BC62_RS04590 | -
anteisopentadecanoyl-phosphatidate cytidylyltransferase | CTP + H+ + 1,2-dianteisopentadecanoyl-sn-glycerol 3-phosphate (12-methyl-tetradecanoyl, anteiso-C15) => CDP-1,2-dianteisopentadecanoylglycerol (12-methyl-tetradecanoyl, anteiso-C15) + Diphosphate | cytosol | 2.7.7.41 | BC62_RS00140 or BC62_RS16590 | -
anteisopentadecanoyl-CDPdiacylglycerolsn-glycerol-3-phosphate 3-phosphatidyltransferase | CDP-1,2-dianteisopentadecanoylglycerol (12-methyl-tetradecanoyl, anteiso-C15) + Glycerol 3-phosphate => CMP + H+ + Phosphatidylglycerophosphate (12-methyl-tetradecanoyl, anteiso-C15) | cytosol | 2.7.8.5 | BC62_RS16585 or BC62_RS14040 | -
anteisopentadecanoyl-Phosphatidylglycerophosphate phosphohydrolase | H2O + Phosphatidylglycerophosphate (12-methyl-tetradecanoyl, anteiso-C15) => Phosphatidylglycerol (12-methyl-tetradecanoyl, anteiso-C15) + phosphate | cytosol | 3.1.3.27 | BC62_RS02805 or BC62_RS29150 | -
anteisopentadecanoyl-CDPdiacylglycerol-serine O-phosphatidyltransferase | CDP-1,2-dianteisopentadecanoylglycerol (12-methyl-tetradecanoyl, anteiso-C15) + L-serine => CMP + H+ + Phosphatidylserine (12-methyl-tetradecanoyl, anteiso-C15) | cytosol | 2.7.8.8 | BC62_RS14705 | -
anteisopentadecanoyl-phosphatidylserine decarboxylase | H+ + Phosphatidylserine (12-methyl-tetradecanoyl, anteiso-C15) => CO2 + Phosphatidylethanolamine (12-methyl-tetradecanoyl, anteiso-C15) | cytosol | 4.1.1.65 | BC62_RS24740 | -
anteisoheptadecanoyl-glycerol-3-phosphate O-acyltransferase | fa12coa,Anteiso-C17:0 CoA Anteisoheptadecanoyl-CoA + Glycerol 3-phosphate => 1-anteisoheptadecanoyl-sn-glycerol 3-phosphate (14-methyl-hexadecanoyl, anteiso-C17) + CoA | cytosol | 2.3.1.15 | BC62_RS28665 or (BC62_RS07480 and BC62_RS18980) | -
anteisoheptadecanoyl-1-acylglycerol-3-phosphate O-acyltransferase | 1-anteisoheptadecanoyl-sn-glycerol 3-phosphate (14-methyl-hexadecanoyl, anteiso-C17) + fa12coa,Anteiso-C17:0 CoA Anteisoheptadecanoyl-CoA => CoA + 1,2-dianteisoheptadecanoyl-sn-glycerol 3-phosphate (14-methyl-hexadecanoyl, anteiso-C17) | cytosol | 2.3.1.51 | BC62_RS04590 | -
anteisoheptadecanoyl-phosphatidate cytidylyltransferase | CTP + H+ + 1,2-dianteisoheptadecanoyl-sn-glycerol 3-phosphate (14-methyl-hexadecanoyl, anteiso-C17) => CDP-1,2-dianteisoheptadecanoylglycerol (14-methyl-hexadecanoyl, anteiso-C17) + Diphosphate | cytosol | 2.7.7.41 | BC62_RS00140 or BC62_RS16590 | -
anteisoheptadecanoyl-CDPdiacylglycerolsn-glycerol-3-phosphate 3-phosphatidyltransferase | CDP-1,2-dianteisoheptadecanoylglycerol (14-methyl-hexadecanoyl, anteiso-C17) + Glycerol 3-phosphate => CMP + H+ + Phosphatidylglycerophosphate (14-methyl-hexadecanoyl, anteiso-C17) | cytosol | 2.7.8.5 | BC62_RS16585 or BC62_RS14040 | -

Subsystem: Glycerophospholipid metabolism